One subsystem of 2702.492 (emmamglass/bacterialvaginosis_interactions), a genome-scale metabolic model of Gardnerella vaginalis: 3 reactions and 3 genes.
The model file names no subsystems; reactions are grouped by the subsystem or pathway that their identifiers have in BiGG, VMH, KEGG or MetaCyc, so a group may be only a fragment of its pathway.
The model names genes by KEGG entries, such as vei:Veis_0353. These are probably homologs, not this organism's own genes.

- Nitrobenzol + NADPH + H+ <=> Nitrosobenzene + H2O + NADP in the cytosol. nitrosobenzene:NADP+ oxidoreductase (EC 1.7.1.-), encoded by ag:AAK26512.
- NADPH + H+ + Nitrosobenzene <=> N-Hydroxyarylamine + NADP in the cytosol. hydroxylaminobenzene:NADP+ oxidoreductase (EC 1.7.1.-), encoded by ag:AAK26512.
- Benzamide + H2O => Benzoate + NH3 in the cytosol. Acylamide aminohydrolase (EC 3.5.1.4), encoded by vei:Veis_0353 or lagg:B0E33_10030.

Subsystem: Aminobenzoate degradation